One subsystem of AGORA2 Escherichia coli DEC5E, a genome-scale metabolic model of Escherichia coli DEC5E, version 2.01: 6 reactions and 5 genes.

1. UDP-apiose:apigenin 7-O-beta-D-glucoside 2-O-beta-D-apiofuranosyltransferase
   Apigenin 7-O-beta-D-glucoside + UDP-apiose ⇌ Apigenin 7-O-[beta-D-apiosyl-(1->2)-beta-D-glucoside] + H+ + UDP  (cytosol)
   Genes: BC00_RS24565

2. ATP:L-arabinose 1-phosphotransferase
   L-arabinose + ATP ⇌ ADP + beta-L-Arabinose 1-phosphate  (cytosol)
   Genes: WP_000144081.1 or BC00_RS04815

3. a-galactosidase (melibiose), EC 3.2.1.22
   H2O + Melibiose → D-Galactose + D-glucose  (cytosol)
   Genes: BC00_RS03445
   MetaNetX MNXR93706

4. a-galactosidase (stachyose), EC 3.2.1.22
   H2O + Stachyose ⇌ D-Galactose + Raffinose  (cytosol)
   Genes: BC00_RS03445
   MetaNetX MNXR35877

5. Raffinose galactohydrolase, EC 3.2.1.22
   H2O + Raffinose → D-Galactose + Sucrose  (cytosol)
   Genes: BC00_RS03445
   MetaNetX MNXR32322

6. Vicianin hydrolase
   Benzaldehyde cyanohydrin + Vicianose ⇌ H2O + (R)-Vicianin  (cytosol)
   Genes: BC00_RS05935

Genes: BC00_RS24565, WP_000144081.1, BC00_RS04815, BC00_RS03445, BC00_RS05935

Subsystem: Plant polysaccharide degradation